Generated by homology with MetaCyc database (JunGeng/Microbiota-D3): glycolysis V (Pyrococcus)
Organism: Mitsuokella multacida DSM 20544
5 reactions and 7 genes.

1. 2,3-bisphosphoglycerate-independent phosphoglycerate mutase;2,3-bisphosphoglycerate-dependent phosphoglycerate mutase;cofactor-independent phosphoglycerate mutase, EC 5.4.2.12
   2-phospho-D-glycerate <-> 3-phospho-D-glycerate  (system)
   Genes: MITSMUL_RS00275 or gpmI
   Rhea 15904; KEGG R01518

2. enolase;phosphoglycerate enolase;phosphopyruvate hydratase, EC 4.2.1.11
   2-phospho-D-glycerate <-> phosphoenolpyruvate + H2O  (system)
   Genes: eno
   Rhea 10167; KEGG R00658

3. pyruvate kinase, EC 2.7.1.40
   ADP + phosphoenolpyruvate + H+ -> ATP + pyruvate  (system)
   Genes: pyk
   Rhea 18157; KEGG R00200

4. triose phosphate isomerase;D-glyceraldehyde-3-phosphate aldose-ketose-isomerase;triosephosphate isomerase;triose-phosphate isomerase, EC 5.3.1.1
   D-glyceraldehyde 3-phosphate <-> glycerone phosphate  (system)
   Genes: MITSMUL_RS06415 or tpiA
   Rhea 18588; KEGG R01015

5. phosphohexose isomerase;phosphoglucose isomerase;glucose-6-phosphate isomerase;Glucose-6-phosphate isomerase;glucose 6-phosphate isomerase, EC 5.3.1.9
   D-glucose-6-phosphate <-> beta-D-fructofuranose 6-phosphate  (system)
   Genes: MITSMUL_RS04510
   Rhea 11819; KEGG R00771